glutaminyl-tRNAgln biosynthesis via transamidation in Enterobacter hormaechei
Subsystem of Enterobacter-Hormaechei (paromita98/RECONSTRUCTION-OF-GENOME-SCALE-METABOLIC-MODEL), a genome-scale metabolic model of Enterobacter hormaechei. It holds 3 reactions and 2 genes.

1. L-Glutamine amidohydrolase (rxn00189_c0), EC 3.5.1.38, 3.5.1.2
   H2O + L-Glutamine => NH3 + L-Glutamate  (cytosol)
   Genes: NZ_CP035385_1_3058313_3058900

2. L-Glutamate:tRNA(Glu) ligase (AMP-forming) (rxn06937_c0), EC 6.1.1.17
   ATP + L-Glutamate + tRNA-Glu => PPi + H+ + AMP + L-Glutamyl-tRNA-Glu  (cytosol)
   Genes: NZ_CP035385_1_3363552_3362140

3. D-Glutamine amidohydrolase (rxn01153_c0), EC 3.5.1.38, 3.5.1.2
   H2O + D-Glutamine => NH3 + D-Glutamate  (cytosol)
   Genes: NZ_CP035385_1_3058313_3058900

Genes: NZ_CP035385_1_3058313_3058900, NZ_CP035385_1_3363552_3362140